Lipopolysaccharide Biosynthesis / Recycling in Massilia putida
Subsystem of KBase model GCF_001941825.1, a genome-scale metabolic model of Massilia putida. It holds 10 reactions.
The model file names no subsystems; reactions are grouped by the subsystem or pathway that their identifiers have in BiGG, VMH, KEGG or MetaCyc, so a group may be only a fragment of its pathway.

1. LPS heptose kinase I (LPS core synthesis)
   ATP + heptosyl-heptosyl-kdo2-lipidA → ADP + 4 H+ + phospho-heptosyl-heptosyl-kdo2-lipidA  (cytosol)

2. heptosyltransferase III (LPS core synthesis)
   ADP-L-glycero-D-manno-heptose + phospho-heptosyl-heptosyl-kdo2-lipidA → ADP + heptosyl-phospho-heptosyl-heptosyl-kdo2-lipidA  (cytosol)

3. LPS heptose kinase II (LPS core synthesis)
   ATP + heptosyl-phospho-heptosyl-heptosyl-kdo2-lipidA → ADP + H+ + phospho-heptosyl-phospho-heptosyl-heptosyl-kdo2-lipidA  (cytosol)

4. 3-deoxy-D-manno-octulosonic acid transferase III (LPS core biosynthesis)
   CMP-KDO + phospho-heptosyl-phospho-heptosyl-heptosyl-kdo2-lipidA → CMP + H+ + kdo-phospho-heptosyl-phospho-heptosyl-heptosyl-kdo2-lipidA  (cytosol)

5. rhamnosyltransferase I (LPS core biosynthesis)
   4 H+ + dTDP-rhamnose + kdo-phospho-heptosyl-phospho-heptosyl-heptosyl-kdo2-lipidA → dTDP + inner core oligosaccharide lipid A  (cytosol)

6. glucosyltransferase I (LPS core synthesis)
   UDP-glucose + inner core oligosaccharide lipid A → UDP + 4 H+ + glucosyl-inner core oligosaccharide lipid A  (cytosol)

7. galactosyltransferase I (LPS core synthesis)
   UDP-glucose + glucosyl-inner core oligosaccharide lipid A → UDP + galactosyl-glucosyl-inner core oligosaccharide lipid A  (cytosol)

8. glucosyltransferase II (LPS core synthesis)
   UDP-glucose + galactosyl-glucosyl-inner core oligosaccharide lipid A → UDP + glucosyl-galactosyl-glucosyl-inner core oligosaccharide lipid A  (cytosol)

9. glucosyltransferase III (LPS core synthesis)
   UDP-glucose + glucosyl-galactosyl-glucosyl-inner core oligosaccharide lipid A → UDP + glucosyl-glucosyl-galactosyl-glucosyl-inner core oligosaccharide lipid A  (cytosol)

10. heptosyltransferase IV (LPS core synthesis)
   ADP-L-glycero-D-manno-heptose + glucosyl-glucosyl-galactosyl-glucosyl-inner core oligosaccharide lipid A → ADP + core oligosaccharide lipid A  (cytosol)